Pentose phosphate pathway - Chlamydia psittaci RD1
KEGG pathway chr00030
Organism: Chlamydia psittaci RD1 (Prokaryotes > Bacteria > Chlamydiota > Chlamydia)
Genes are placed on KEGG's reference pathway by orthology. The organism may not use every step.
Class: Metabolism > Carbohydrate metabolism

The pentose phosphate pathway is a process of glucose turnover that produces NADPH as reducing equivalents and pentoses as essential parts of nucleotides. There are two different phases in the pathway. One is irreversible oxidative phase in which glucose-6P is converted to ribulose-5P by oxidative decarboxylation, and NADPH is generated. The other is reversible non-oxidative phase in which phosphorylated sugars are interconverted to generate xylulose-5P, ribulose-5P, and ribose-5P. Phosphoribosyl pyrophosphate (PRPP) formed from ribose-5P is an activated compound used in the biosynthesis of histidine and purine/pyrimidine nucleotides. This pathway map also shows the Entner-Doudoroff pathway where 6-P-gluconate is dehydrated and then cleaved into pyruvate and glyceraldehyde-3P.

## Pentose phosphate pathway (Pentose phosphate cycle) (module M00004, complete in this genome)
1) beta-D-Glucose 6-phosphate => D-Glucono-1,5-lactone 6-phosphate. beta-D-Glucose 6-phosphate + NADP+ <=> D-Glucono-1,5-lactone 6-phosphate + NADPH + H+ (R02736, EC 1.1.1.363, 1.1.1.49). Catalysed by glucose-6-phosphate 1-dehydrogenase: zwf (Cpsi_5331). Alternatively: beta-D-Glucose 6-phosphate + NAD+ <=> D-Glucono-1,5-lactone 6-phosphate + NADH + H+ (R10907, EC 1.1.1.363). Catalysed by glucose-6-phosphate 1-dehydrogenase: zwf.
2) D-Glucono-1,5-lactone 6-phosphate => 6-Phospho-D-gluconate. D-Glucono-1,5-lactone 6-phosphate + H2O <=> 6-Phospho-D-gluconate (R02035, EC 3.1.1.31). Catalysed by 6-phosphogluconolactonase: pgl (Cpsi_5321).
3) 6-Phospho-D-gluconate => D-Ribulose 5-phosphate. 6-Phospho-D-gluconate + NADP+ <=> D-Ribulose 5-phosphate + CO2 + NADPH + H+ (R01528, EC 1.1.1.44). Catalysed by 6-phosphogluconate dehydrogenase: gnd (Cpsi_4241). Alternatively: 6-Phospho-D-gluconate + NAD+ <=> D-Ribulose 5-phosphate + CO2 + NADH + H+ (R10221, EC 1.1.1.343). Catalysed by 6-phosphogluconate dehydrogenase: gnd.
4) D-Ribulose 5-phosphate <=> D-Xylulose 5-phosphate (R01529, EC 5.1.3.1). Catalysed by ribulose-phosphate 3-epimerase: Cpsi_5441.
5) From the product of step 3: D-Ribulose 5-phosphate <=> D-Ribose 5-phosphate. D-Ribose 5-phosphate <=> D-Ribulose 5-phosphate (R01056, EC 5.3.1.6). Catalysed by ribose 5-phosphate isomerase A: Cpsi_6211.
6) D-Ribose 5-phosphate + D-Xylulose 5-phosphate <=> Sedoheptulose 7-phosphate + D-Glyceraldehyde 3-phosphate. Sedoheptulose 7-phosphate + D-Glyceraldehyde 3-phosphate <=> D-Ribose 5-phosphate + D-Xylulose 5-phosphate (R01641, EC 2.2.1.1). Catalysed by transketolase: Cpsi_8571.
7) Sedoheptulose 7-phosphate + D-Glyceraldehyde 3-phosphate <=> D-Erythrose 4-phosphate + D-Fructose 6-phosphate (R08575, EC 2.2.1.2). Catalysed by transaldolase: talA (Cpsi_6731).
8) D-Erythrose 4-phosphate + D-Xylulose 5-phosphate <=> D-Fructose 6-phosphate + D-Glyceraldehyde 3-phosphate. D-Fructose 6-phosphate + D-Glyceraldehyde 3-phosphate <=> D-Erythrose 4-phosphate + D-Xylulose 5-phosphate (R01067, EC 2.2.1.1). Catalysed by transketolase: Cpsi_8571.
9) D-Fructose 6-phosphate <=> alpha-D-Glucose 6-phosphate. alpha-D-Glucose 6-phosphate <=> D-Fructose 6-phosphate (R13199, EC 5.3.1.9). Catalysed by glucose-6-phosphate isomerase: pgi (Cpsi_7201).
10) alpha-D-Glucose 6-phosphate <=> beta-D-Glucose 6-phosphate (R02739, EC 5.3.1.9). Catalysed by glucose-6-phosphate isomerase: pgi.

## Further reactions
* D-Fructose 6-phosphate => D-Fructose 1,6-bisphosphate. ATP + D-Fructose 6-phosphate <=> ADP + D-Fructose 1,6-bisphosphate (R00756, EC 2.7.1.11). Catalysed by 6-phosphofructokinase 1: Cpsi_5931.
* D-Fructose 1,6-bisphosphate <=> D-Glyceraldehyde 3-phosphate. D-Fructose 1,6-bisphosphate <=> Glycerone phosphate + D-Glyceraldehyde 3-phosphate (R01068, EC 4.1.2.13). Catalysed by fructose-bisphosphate aldolase, class I: fbaB (Cpsi_4911).
* alpha-D-Glucose 6-phosphate <=> beta-D-Fructose 6-phosphate (R02740, EC 5.3.1.9). Catalysed by glucose-6-phosphate isomerase: pgi.

## Modules complete in this genome
* Pentose phosphate pathway (Pentose phosphate cycle) (M00004)
* Pentose phosphate pathway, oxidative phase, glucose-6P => ribulose-5P (M00006)
* Pentose phosphate pathway, non-oxidative phase, fructose-6P => ribose-5P (M00007)
